One subsystem of AGORA2 Vibrio mimicus VM223, a genome-scale metabolic model of Vibrio mimicus VM223, version 2.01: 31 reactions and 34 genes.

1. L-2-aminohexanedioate:L-cysteine:L-valine ligase (AMP-forming, valine-inverting)
   L-2-aminoadipate(1-) + 3 ATP + L-cysteine + H2O + L-valine <=> 3 AMP + delta(L-2-Aminoadipyl)-L-cysteinyl-D-valine + 3 H+ + 3 Diphosphate  (cytosol)
   Genes: WP_000593305.1

2. (2S)-alpha-Leucine 2,3-aminomutase
   L-leucine <=> (3R)-beta-Leucine  (cytosol)
   Genes: VMA_RS16190 or WP_000902229.1

3. dihydroxy-acid dehydratase (2,3-dihydroxy-3-methylbutanoate), EC 4.2.1.9
   (R)-2,3-Dihydroxy-3-methylbutanoate => 3-methyl-2-oxobutanoate + H2O  (cytosol)
   Genes: 675820.3.3970.peg

4. 3-methyl-2-oxobutanoate synthase, EC 2.3.3.13, 4.1.3.12
   3-Carboxy-3-hydroxy-4-methylpentanoate + CoA + H+ <=> 3-methyl-2-oxobutanoate + Acetyl-CoA + H2O  (cytosol)
   Genes: 675820.3.3657.peg

5. Valine Transaminase, EC 2.6.1.42, 2.6.1.6
   2-Oxoglutarate + L-valine <=> 3-methyl-2-oxobutanoate + L-glutamate  (cytosol)
   Genes: 675820.3.3971_18.peg

6. Valine-pyruvate aminotransferase, reversible, EC 2.6.1.66
   Pyruvate + L-valine <=> 3-methyl-2-oxobutanoate + L-alanine  (cytosol)
   Genes: 675820.3.3960.peg

7. Isoleucine Transaminase, EC 2.6.1.42
   2-Oxoglutarate + L-isoleucine <=> 3-methyl-2-oxopentanoate + L-glutamate  (cytosol)
   Genes: 675820.3.3971_18.peg

8. 2-oxoisovalerate dehydrogenase (acylating; 3-methyl-2-oxopentanoate), EC 1.2.1.25
   3-methyl-2-oxopentanoate + CoA + NAD+ => 2-methylbutanoyl-CoA(4-) + CO2 + NADH  (cytosol)

9. (S)-2-methylbutanoyl-CoA:oxygen 2,3-oxidoreductase, EC 1.3.8.1
   2 2-methylbutanoyl-CoA(4-) + O2 => 2 2-methylcrotonoyl-CoA(4-) + 2 H2O  (cytosol)
   Genes: VMA_RS17615 or VMA_RS15090

10. Leucine Transaminase, EC 2.6.1.42, 2.6.1.6, 2.6.1.67
   2-Oxoglutarate + L-leucine <=> 4-methyl-2-oxopentanoate + L-glutamate  (cytosol)
   Genes: 675820.3.3971_18.peg

11. 2-oxoisovalerate dehydrogenase (acylating; 4-methyl-2-oxopentaoate), EC 1.2.1.25
   4-methyl-2-oxopentanoate + CoA + NAD+ <=> CO2 + Isovaleryl-CoA + NADH  (cytosol)

12. 3 hydroxyisobutyrate dehydrogenase, EC 1.1.1.31
   3-hydroxy-2-methylpropanoate + NAD+ => 2-methyl-3-oxopropanoate + H+ + NADH  (cytosol)
   Genes: VMA_RS11435

13. (2R,3S)-3-methylmalate:NAD+ oxidoreductase
   D-erythro-3-Methylmalate + NAD+ => 2-Oxobutanoate + CO2 + NADH  (cytosol)
   Genes: 675820.3.3658.peg

14. (S)-2-Aceto-2-hydroxybutanoate pyruvate-lyase (carboxylating), EC 2.2.1.6
   2-Oxobutanoate + Hydroxy ethyl Thiamin diphosphate <=> (S)-2-Aceto-2-hydroxybutanoate + Thiamine diphosphate  (cytosol)
   Genes: 675820.3.3650_7.peg or 675820.3.3651_6.peg or 675820.3.3972_7.peg or 675820.3.3973_6.peg

15. (S)-2-Aceto-2-hydroxybutanoate isomerase, EC 1.1.1.86, 5.4.99.3
   (S)-2-Aceto-2-hydroxybutanoate <=> (R)-3-Hydroxy-3-methyl-2-oxopentanoate  (cytosol)
   Genes: (VMA_RS01300 or WP_000024925.1) or (VMA_RS01300 or WP_000024925.1)

16. (R)-2,3-Dihydroxy-3-methylpentanoate:NADP+ oxidoreductase, EC 1.1.1.86
   (R)-2,3-Dihydroxy-3-methylpentanoate + NADP+ <=> (R)-3-Hydroxy-3-methyl-2-oxopentanoate + H+ + NADPH  (cytosol)
   Genes: (WP_000024925.1 or VMA_RS01300) or (VMA_RS01300 or WP_000024925.1)

17. ketol-acid reductoisomerase (2-Acetolactate), EC 1.1.1.86
   (S)-2-Aceto-2-hydroxybutanoate + H+ + NADPH <=> (R)-2,3-Dihydroxy-3-methylpentanoate + NADP+  (cytosol)
   Genes: 675820.3.252.peg

18. Dihydroxy-acid dehydratase (2,3-dihydroxy-3-methylpentanoate), EC 4.2.1.9
   (R)-2,3-Dihydroxy-3-methylpentanoate => 3-methyl-2-oxopentanoate + H2O  (cytosol)
   Genes: 675820.3.3970.peg

19. pyruvatethiamin diphosphate acetaldehydetransferase, EC 2.2.1.6
   H+ + Pyruvate + Thiamine diphosphate => CO2 + Hydroxy ethyl Thiamin diphosphate  (cytosol)
   Genes: ((VMA_RS18780 or VMA_RS20430) and (VMA_RS18775 or ilvN or VMA_RS20425)) or VMA_RS18415 or (WP_000404755.1 or ilvM)

20. 2-Acetolactate pyruvate-lyase (carboxylating), EC 2.2.1.6
   (S)-2-Acetolactate + Thiamine diphosphate <=> Hydroxy ethyl Thiamin diphosphate + Pyruvate  (cytosol)
   Genes: 675820.3.3650_7.peg or 675820.3.3651_6.peg or 675820.3.3972_7.peg or 675820.3.3973_6.peg

21. acetolactate synthase, EC 2.2.1.6
   H+ + 2 Pyruvate => (S)-2-Acetolactate + CO2  (cytosol)
   Genes: WP_000404755.1 or ilvM

22. (S)-2-Acetolactate isomerase, EC 5.4.99.3, 1.1.1.86
   (S)-2-Acetolactate <=> 2-Oxo-3-hydroxyisovalerate  (cytosol)
   Genes: 675820.3.252.peg

23. ketol-acid reductoisomerase (2,3-dihydroxy-3-methylbutanoate), EC 1.1.1.86
   (R)-2,3-Dihydroxy-3-methylbutanoate + NADP+ <=> 2-Oxo-3-hydroxyisovalerate + H+ + NADPH  (cytosol)
   Genes: 675820.3.252.peg

24. ketol-acid reductoisomerase (2,3-dihydroxy-3-methylbutanoate), EC 1.1.1.86
   (R)-2,3-Dihydroxy-3-methylbutanoate + NADP+ <=> (S)-2-Acetolactate + H+ + NADPH  (cytosol)
   Genes: 675820.3.252.peg

25. Lipoamide synthase, EC 1.2.4.1
   S-Acetyldihydrolipoamide + Thiamine diphosphate => Hydroxy ethyl Thiamin diphosphate + lipoamide  (cytosol)
   Genes: VMA_RS18415

26. 3-isopropylmalate dehydrogenase (EC 1.1.1.85)
   3-Carboxy-2-hydroxy-4-methylpentanoate + NAD+ <=> 3-Carboxy-4-methyl-2-oxopentanoate + H+ + NADH  (cytosol)
   Genes: 675820.3.3658.peg

27. 2-Oxo-4-methyl-3-carboxypentanoate decarboxylation, EC 1.1.1.85
   3-Carboxy-4-methyl-2-oxopentanoate + H+ => 4-methyl-2-oxopentanoate + CO2  (cytosol)

28. 3-isopropylmalate dehydratase, EC 4.2.1.33
   3-Carboxy-2-hydroxy-4-methylpentanoate <=> 2-Isopropylmaleate + H2O  (cytosol)
   Genes: 675820.3.3659_15.peg or 675820.3.3660_16.peg

29. 2-isopropylmalate hydratase, EC 4.2.1.33
   2-Isopropylmaleate + H2O <=> 3-Carboxy-3-hydroxy-4-methylpentanoate  (cytosol)
   Genes: 675820.3.3659_15.peg or 675820.3.3660_16.peg

30. 2-Methylacetyl-CoA thiolase, EC 2.3.1.16
   2-methylacetoacetyl-CoA(4-) + CoA => Acetyl-CoA + Propanoyl-CoA  (cytosol)
   Genes: WP_001099257.1 or VMA_RS09370 or VMA_RS11430 or WP_000517918.1 or WP_000412007.1 or VMA_RS20180

31. (2R,3S)-2-methylmalyl-CoA hydro-lyase (2-methylfumaryl-CoA-forming)
   L-erythro-3-Methylmalyl-CoA <=> H2O + H+ + Mesaconyl-CoA  (cytosol)
   Genes: VMA_RS11435

Genes: WP_000024925.1, VMA_RS01300, 675820.3.3657.peg, 675820.3.3650_7.peg, 675820.3.3651_6.peg, 675820.3.3972_7.peg, 675820.3.3973_6.peg, WP_000404755.1, ilvM, VMA_RS18780, VMA_RS20430, VMA_RS18775, ilvN, VMA_RS20425, VMA_RS18415, VMA_RS17615, VMA_RS15090, WP_000593305.1, 675820.3.252.peg, VMA_RS16190, WP_000902229.1, 675820.3.3970.peg, VMA_RS11435, 675820.3.3971_18.peg, 675820.3.3658.peg, 675820.3.3659_15.peg, 675820.3.3660_16.peg, WP_001099257.1, VMA_RS09370, VMA_RS11430, WP_000517918.1, WP_000412007.1, VMA_RS20180, 675820.3.3960.peg

Subsystem: Valine, leucine, and isoleucine metabolism